One subsystem of SR_BR_Cellulose (itsamit/BovineGut), a genome-scale metabolic model of an organism or community that the file does not name: 4 reactions and 3 genes.
The model file names no subsystems; reactions are grouped by the subsystem or pathway that their identifiers have in BiGG, VMH, KEGG or MetaCyc, so a group may be only a fragment of its pathway.

1. GTP 7,8-8,9-dihydrolase, EC 3.5.4.16
   H2O + GTP → Formate + H+ + 7,8-Dihydroneopterin 3'-triphosphate  (c0sr)
   Genes: fig|6666666.1104745.peg.1992 or fig|6666666.1104745.peg.2428

2. 1,4-dihydroxy-2-naphthoate octaprenyltransferase, EC 2.5.1.74
   1-4-Dihydroxy-2-naphthoate + Farnesylfarnesylgeraniol ⇌ 2-Demethylmenaquinol 8 + PPi + CO2  (c0sr)
   Genes: unknown gene

3. GTP 7,8-8,9-dihydrolase, EC 3.5.4.16
   H2O + GTP → Formate + H+ + 7,8-Dihydroneopterin 3'-triphosphate  (c0br)
   Genes: fig|6666666.1104739.peg.865

4. 1,4-dihydroxy-2-naphthoate octaprenyltransferase, EC 2.5.1.74
   Farnesylfarnesylgeraniol + 1-4-Dihydroxy-2-naphthoate → PPi + 2-Demethylmenaquinol 8 + CO2  (c0br)
   Genes: unknown gene

Subsystem: superpathway of chorismate metabolism